# Cardiolipin Biosynthesis CL(13:0/i-13:0/15:0/a-21:0) (SMP0271413)

Organism: Mus musculus
Category: Metabolite Pathway / Metabolic

## Description
Cardiolipin (CL) is an important component of the inner mitochondrial membrane where it constitutes about 20% of the total lipid composition. It is essential for the optimal function of numerous enzymes that are involved in mitochondrial energy metabolism (Wikipedia). Cardiolipin biosynthesis occurs mainly in the mitochondria, but there also exists an alternative synthesis route for CDP-diacylglycerol that takes place in the endoplasmic reticulum. This second route may supplement this pathway. All membrane-localized enzymes are coloured dark green in the image. First, dihydroxyacetone phosphate (or glycerone phosphate) from glycolysis is used by the cytosolic enzyme glycerol-3-phosphate dehydrogenase [NAD(+)] to synthesize sn-glycerol 3-phosphate. Second, the mitochondrial outer membrane enzyme glycerol-3-phosphate acyltransferase esterifies an acyl-group to the sn-1 position of sn-glycerol 3-phosphate to form 1-acyl-sn-glycerol 3-phosphate (lysophosphatidic acid or LPA). Third, the enzyme 1-acyl-sn-glycerol-3-phosphate acyltransferase converts LPA into phosphatidic acid (PA or 1,2-diacyl-sn-glycerol 3-phosphate) by esterifying an acyl-group to the sn-2 position of the glycerol backbone. PA is then transferred to the inner mitochondrial membrane to continue cardiolipin synthesis. Fourth, magnesium-dependent phosphatidate cytidylyltransferase catalyzes the conversion of PA into CDP-diacylglycerol. Fifth, CDP-diacylglycerol--glycerol-3-phosphate 3-phosphatidyltransferase synthesizes phosphatidylglycerophosphate (PGP). Sixth, phosphatidylglycerophosphatase and protein-tyrosine phosphatase dephosphorylates PGP to form phosphatidylglycerol (PG). Last, cardiolipin synthase catalyzes the synthesis of cardiolipin by transferring a phosphatidyl group from a second CDP-diacylglycerol to PG. It requires a divalent metal cation cofactor.

## Reactions among these elements
1. Dihydroxyacetone phosphate + NADH => Glycerol 3-phosphate + NAD; enzyme: Glycerol-3-phosphate dehydrogenase [NAD(+)], cytoplasmic (Gpd1)

## Proteins
Glycerol-3-phosphate dehydrogenase [NAD(+)], cytoplasmic (Gpd1, P13707); Glycerol-3-phosphate dehydrogenase [NAD(+)], cytoplasmic (Gpd1, Q5DTS5); 1-Acyl-sn-glycerol-3-phosphate acyltransferase epsilon (Agpat5, Q9D1E8); 1-acyl-sn-glycerol-3-phosphate acyltransferase epsilon (Agpat5, Q8CGN6); Phosphatidate cytidylyltransferase 2 (Cds2, Q99L43); Phosphatidate cytidylyltransferase 2 (Cds2, Q6NSU1); CDP-diacylglycerol--glycerol-3-phosphate 3-phosphatidyltransferase, mitochondrial (Pgs1, Q8BHF7); CDP-diacylglycerol--glycerol-3-phosphate 3-phosphatidyltransferase, mitochondrial (Pgs1, Q8R4R7); Phosphatidylglycerophosphatase and protein-tyrosine phosphatase 1 (Ptpmt1, Q66GT5); Phosphatidylglycerophosphatase and protein-tyrosine phosphatase 1 (Ptpmt1, Q9D622); Glycerol-3-phosphate acyltransferase; Cardiolipin synthase

## Genes in the diagram
Gpam, Crls1

## Metabolites
Coenzyme A; Cytidine monophosphate; Cytidine triphosphate; Dihydroxyacetone phosphate; Glycerol 3-phosphate; Hydrogen Ion; Isotridecanoyl-CoA; NAD; NADH; PG(16:0/16:0); Phosphate; Pyrophosphate; Tridecanoyl-CoA; Water

## References
PMID 3027100, PMID 3755721, PMID 3015943, PMID 1721057, PMID 16682971, PMID 16141072